One subsystem of 767031.3 (emmamglass/PATHGENN), a genome-scale metabolic model of Prevotella denticola F0289: 10 reactions and 11 genes.
The model file names no subsystems; reactions are grouped by the subsystem or pathway that their identifiers have in BiGG, VMH, KEGG or MetaCyc, so a group may be only a fragment of its pathway.
The model names genes by KEGG entries, such as pdn:HMPREF9137_2380. These are probably homologs, not this organism's own genes.

1. Glyoxalase Ii, EC 3.1.2.6
   (R)-S-Lactoylglutathione + H2O ⇌ GSH + D-Lactate + H+  (cytosol)
   Genes: pdn:HMPREF9137_2380 or afl:Aflv_0284

2. (R)-S-Lactoylglutathione methylglyoxal-lyase (isomerizing), EC 4.4.1.5
   (R)-S-Lactoylglutathione ⇌ 2-Oxopropanal + GSH  (cytosol)
   Genes: pdn:HMPREF9137_2267

3. D-Lactate Dehydrogenase, EC 1.1.1.28
   NAD + D-Lactate ⇌ NADH + Pyruvate + H+  (cytosol)
   Genes: pdn:HMPREF9137_1541

4. Malate Dehydrogenase (Oxaloacetate Decarboxylating) (Nadp+), EC 1.1.1.40
   NADP + L-Malate ⇌ NADPH + CO2 + Pyruvate  (cytosol)
   Genes: pdn:HMPREF9137_0167

5. Ppdk, EC 2.7.9.1
   ATP + Phosphate + Pyruvate → PPi + AMP + Phosphoenolpyruvate + 2 H+  (cytosol)
   Genes: pdn:HMPREF9137_2300

6. NTP:pyruvate O2-phosphotransferase, EC 2.7.1.40
   NTP + Pyruvate ⇌ NDP + Phosphoenolpyruvate + H+  (cytosol)
   Genes: pdn:HMPREF9137_0096

7. ATP:pyruvate, water phosphotransferase, EC 2.7.9.2
   H2O + ATP + Pyruvate → Phosphate + AMP + Phosphoenolpyruvate + 3 H+  (cytosol)
   Genes: tmt:Tmath_0195

8. Pyruvate Formate Lyase, EC 2.3.1.54
   CoA + Pyruvate ⇌ Acetyl-CoA + Formate  (cytosol)
   Genes: pdn:HMPREF9137_1860

9. Acetyl Adenylate:Coa Acetyltransferase, EC 6.2.1.1
   CoA + Acetyl adenylate ⇌ AMP + Acetyl-CoA + H+  (cytosol)
   Genes: rch:RUM_09930 or pdn:HMPREF9137_0471

10. ATP:acetate adenylyltransferase, EC 6.2.1.1
   ATP + Acetate → Acetyl adenylate + PPi  (cytosol)
   Genes: rch:RUM_09930 or pdn:HMPREF9137_0471

Genes: pdn:HMPREF9137_2380, afl:Aflv_0284, pdn:HMPREF9137_0167, pdn:HMPREF9137_2300, pdn:HMPREF9137_2267, rch:RUM_09930, pdn:HMPREF9137_0471, tmt:Tmath_0195, pdn:HMPREF9137_1860, pdn:HMPREF9137_0096, pdn:HMPREF9137_1541

Subsystem: Pyruvate metabolism